AGORA2 Campylobacter coli 84 2: Exchange/demand reaction
Organism: Campylobacter coli 84 2
125 reactions and 106 genes.

- ATP + H2O → ADP + H+ + phosphate in the cytosol. Demand for ATP, Cytosolic, no gene assigned.
- → DNA replication in the cytosol. DNA replication, encoded by CCO12_RS04720 and CCO12_RS03670 and unknown gene and CCO12_RS03295 and unknown gene and (CCO12_RS00475 or WP_002800263.1) and unknown genes and FOC43_RS07030 and (WP_002799925.1 or CCO12_RS03290) and CCO12_RS03300 and CCO12_RS03485 and (CCO12_RS07010 or gyrA) and CCO12_RS06075 and (FOC43_RS02270 or CCO12_RS02535) and unknown genes and (CCO12_RS08090 or WP_002799545.1) and unknown genes.
- → Protein biosynthesis in the cytosol. Protein biosynthesis, encoded by CCO12_RS07480 and CCO12_RS00465 and CCO12_RS04620 and CCO12_RS07300 and CCO12_RS00470 and CCO12_RS07945 and CCO12_RS05935 and CCO12_RS07325 and CCO12_RS07395 and CCO12_RS07345 and (CCO12_RS00995 or WP_002792379.1) and CCO12_RS01275 and CCO12_RS07330 and CCO12_RS04190 and CCO12_RS07410 and unknown gene and CCO12_RS06390 and unknown gene and CCO12_RS01825 and CCO12_RS05175 and CCO12_RS06685 and CCO12_RS01090 and CCO12_RS03725 and CCO12_RS02480 and CCO12_RS06840 and CCO12_RS05930 and CCO12_RS07310 and CCO12_RS07380 and CCO12_RS01385 and CCO12_RS07305 and CCO12_RS02635 and CCO12_RS07375 and CCO12_RS01250 and CCO12_RS06280 and CCO12_RS01265 and CCO12_RS06285 and CCO12_RS07335 and CCO12_RS07370 and CCO12_RS02165 and unknown gene and CCO12_RS03505 and CCO12_RS01900 and CCO12_RS02485 and CCO12_RS07350 and CCO12_RS07315 and CCO12_RS06210 and CCO12_RS06750 and CCO12_RS06310 and CCO12_RS07360 and CCO12_RS00355 and CCO12_RS02540 and CCO12_RS01260 and CCO12_RS01255 and CCO12_RS02530 and CCO12_RS06700 and CCO12_RS03525 and CCO12_RS00915 and CCO12_RS07775 and CCO12_RS07365 and (fmt or CCO12_RS04830) and CCO12_RS01095 and CCO12_RS07340 and CCO12_RS07320 and CCO12_RS02820 and CCO12_RS07385 and CCO12_RS07950 and CCO12_RS01340 and CCO12_RS07390 and CCO12_RS07355 and CCO12_RS01515 and CCO12_RS03820 and CCO12_RS06745 and CCO12_RS07185 and CCO12_RS05705 and CCO12_RS06010 and CCO12_RS06275 and CCO12_RS03555.
- → RNA transcription in the cytosol. RNA transcription, encoded by CCO12_RS07790 and CCO12_RS00770 and (CCO12_RS08105 or rnc) and CCO12_RS01270 and (CCO12_RS00645 or rpoD) and unknown gene and CCO12_RS06270 and unknown gene and CCO12_RS03510 and CCO12_RS06265 and unknown gene and CCO12_RS00865 and (rnpA or CCO12_RS05170).
Boundary reactions, cytosol, leaves the system: 4-Hydroxy-benzyl alcohol; 5-deoxyribose; 5-Methylthio-D-ribose; S-Adenosyl-4-methylthio-2-oxobutanoate; Sodium; Biotin; 5-Deoxyadenosine; [ThiS protein].
Boundary reactions, cytosol, both ways: 4,5-dihydroxy-2,3-pentanedione; Produced biomass; Sulfur; Thiocarboxy-[ThiS protein].
Boundary reactions, extracellular space, both ways: (S)-propane-1,2-diol; 7-Aminoclonazepam; chenodeoxycholate; Acetate; Adenine; L-alanyl-L-aspartate; L-alanyl-L-glutamine; L-alanyl-L-glutamate; L-alanylglycine; L-alanyl-L-histidine; L-alanyl-L-leucine; L-alanyl-L-threonine; 7-Amino Nitrozepam; L-asparagine; arsenite; arsenate; L-aspartate; Biotin; benzoate; Benzamide; calcium(2+); Cadmium; L-cysteinylglycine; Chloramphenicol; Cholate; Chloride; Carbon dioxide; Co2+; Cu2+; L-cysteine; Clonazepam; deoxycholic acid; laurate; glycochenodeoxycholate; Fe2+; Fe3+; Ferrichrome; L-fucose; Fumarate; D-Galactose; glycolaldehyde; glycocholate; D-glucose; L-glutamine; L-glutamate; Glycine; Glycyl-L-asparagine; Glycyl-L-aspartate; Gly-Cys; Glycyl-L-glutamine; Glycyl-L-glutamate; Glycylleucine; Glycyl-L-methionine; Glycylphenylalanine; Glycylproline; Glycyl-L-tyrosine; proton; Water; Hydrogen sulfide; Hg2+; L-isoleucine; potassium; D-lactate; L-lactate; L-leucine; L-malate; methanol; D-Methionine; L-methionine; L-methionyl-L-alanine; L-methionine-R-sulfoxide; L-Methionine Sulfoxide; magnesium; Mn2+; Menaquinone 8; Sodium; Nicotinate; Nicotinamide; Nitrosochloramphenicol; Ammonium; NMN; Nitrite; Nitrate; Nitrazepam, Benzalin, Neozepam; O2; oxalate(2-); Lead; p-Cresol; Protoheme; hydrogenphosphate; Pimelate; (R)-Pantothenate; Propionate; Diphosphate; L-proline; Pyruvate; Riboflavin; L-serine; sulfate; Spermidine; Succinate; Taurine; taurocholate; taurochenodeoxycholate; Taurodeoxycholic acid; Thiamin; tetradecanoate (n-C14:0); L-valine; Zinc.

Genes: CCO12_RS04720, CCO12_RS03670, CCO12_RS03295, CCO12_RS00475, WP_002800263.1, FOC43_RS07030, WP_002799925.1, CCO12_RS03290, CCO12_RS03300, CCO12_RS03485, CCO12_RS07010, gyrA, CCO12_RS06075, FOC43_RS02270, CCO12_RS02535, CCO12_RS08090, WP_002799545.1, CCO12_RS07480, CCO12_RS00465, CCO12_RS04620, CCO12_RS07300, CCO12_RS00470, CCO12_RS07945, CCO12_RS05935, CCO12_RS07325, CCO12_RS07395, CCO12_RS07345, CCO12_RS00995, WP_002792379.1, CCO12_RS01275, CCO12_RS07330, CCO12_RS04190, CCO12_RS07410, CCO12_RS06390, CCO12_RS01825, CCO12_RS05175, CCO12_RS06685, CCO12_RS01090, CCO12_RS03725, CCO12_RS02480, CCO12_RS06840, CCO12_RS05930, CCO12_RS07310, CCO12_RS07380, CCO12_RS01385, CCO12_RS07305, CCO12_RS02635, CCO12_RS07375, CCO12_RS01250, CCO12_RS06280, CCO12_RS01265, CCO12_RS06285, CCO12_RS07335, CCO12_RS07370, CCO12_RS02165, CCO12_RS03505, CCO12_RS01900, CCO12_RS02485, CCO12_RS07350, CCO12_RS07315, CCO12_RS06210, CCO12_RS06750, CCO12_RS06310, CCO12_RS07360, CCO12_RS00355, CCO12_RS02540, CCO12_RS01260, CCO12_RS01255, CCO12_RS02530, CCO12_RS06700, CCO12_RS03525, CCO12_RS00915, CCO12_RS07775, CCO12_RS07365, fmt, CCO12_RS04830, CCO12_RS01095, CCO12_RS07340, CCO12_RS07320, CCO12_RS02820, CCO12_RS07385, CCO12_RS07950, CCO12_RS01340, CCO12_RS07390, CCO12_RS07355, CCO12_RS01515, CCO12_RS03820, CCO12_RS06745, CCO12_RS07185, CCO12_RS05705, CCO12_RS06010, CCO12_RS06275, CCO12_RS03555, CCO12_RS07790, CCO12_RS00770, CCO12_RS08105, rnc, CCO12_RS01270, CCO12_RS00645, rpoD, CCO12_RS06270, CCO12_RS03510, CCO12_RS06265, CCO12_RS00865, rnpA, CCO12_RS05170